Path2Models BMID000000140578: Biosynthesis of type II polyketide products
Organism: Mycobacterium sp. (strain Spyr1)
1 reaction and 1 gene.
The model assigns no subsystems; reactions are grouped by the KEGG pathway of their KEGG reaction, so a group may be only a fragment of its pathway. Arrows are two-way because the pipeline did not curate directions.

1. FMNH2:NAD+ oxidoreductase (MNXR55427_i), EC 1.5.1.-, 1.5.1.29, 1.5.1.39, 1.5.1.41, 1.5.1.42
   2 H(+) + NADH(2-) + flavin mononucleotide ⇌ FMNH2 + NAD(+)  (intracellular)
   Genes: Mspyr1_18390
   KEGG R05705